Cardiolipin Biosynthesis CL(18:1(11Z)/16:1(9Z)/22:6(4Z,7Z,10Z,13Z,16Z,19Z)/18:1(9Z)) (SMP0069955, PW070969)

Organism: Mus musculus
Category: Metabolite Pathway / Metabolic
Propagated by homology from SMP0028496

Summary:
Cardiolipin (CL) is an important component of the inner mitochondrial membrane where it constitutes about 20% of the total lipid composition. It is essential for the optimal function of numerous enzymes that are involved in mitochondrial energy metabolism (Wikipedia). Cardiolipin biosynthesis occurs mainly in the mitochondria, but there also exists an alternative synthesis route for CDP-diacylglycerol that takes place in the endoplasmic reticulum. This second route may supplement this pathway. All membrane-localized enzymes are coloured dark green in the image. First, dihydroxyacetone phosphate (or glycerone phosphate) from glycolysis is used by the cytosolic enzyme glycerol-3-phosphate dehydrogenase [NAD(+)] to synthesize sn-glycerol 3-phosphate. Second, the mitochondrial outer membrane enzyme glycerol-3-phosphate acyltransferase esterifies an acyl-group to the sn-1 position of sn-glycerol 3-phosphate to form 1-acyl-sn-glycerol 3-phosphate (lysophosphatidic acid or LPA). Third, the enzyme 1-acyl-sn-glycerol-3-phosphate acyltransferase converts LPA into phosphatidic acid (PA or 1,2-diacyl-sn-glycerol 3-phosphate) by esterifying an acyl-group to the sn-2 position of the glycerol backbone. PA is then transferred to the inner mitochondrial membrane to continue cardiolipin synthesis. Fourth, magnesium-dependent phosphatidate cytidylyltransferase catalyzes the conversion of PA into CDP-diacylglycerol. Fifth, CDP-diacylglycerol--glycerol-3-phosphate 3-phosphatidyltransferase synthesizes phosphatidylglycerophosphate (PGP). Sixth, phosphatidylglycerophosphatase and protein-tyrosine phosphatase dephosphorylates PGP to form phosphatidylglycerol (PG). Last, cardiolipin synthase catalyzes the synthesis of cardiolipin by transferring a phosphatidyl group from a second CDP-diacylglycerol to PG. It requires a divalent metal cation cofactor.

Steps:
1. NADH + Dihydroxyacetone phosphate + Hydrogen Ion => NAD + Glycerol 3-phosphate; catalyst: Glycerol-3-phosphate dehydrogenase [NAD(+)], cytoplasmic (Gpd1)
2. Glycerol 3-phosphate + cis-Vaccenoyl-CoA => Coenzyme A + LPA(18:1(11Z)/0:0); catalyst: Glycerol-3-phosphate acyltransferase 1, mitochondrial (Gpam)
3. Palmitoleyl-CoA + LPA(18:1(11Z)/0:0) => Coenzyme A + PA(18:1(11Z)/16:1(9Z)); catalyst: 1-acyl-sn-glycerol-3-phosphate acyltransferase epsilon (Agpat5)
4. Transport: PA(18:1(11Z)/16:1(9Z)) [Mitochondrial Outer Membrane] => PA(18:1(11Z)/16:1(9Z)) [Mitochondrial Inner Membrane]
5. Cytidine triphosphate + PA(18:1(11Z)/16:1(9Z)) => CDP-DG(18:1(11Z)/16:1(9Z)) + Pyrophosphate; catalyst: Phosphatidate cytidylyltransferase 2 (Cds2); EC 2.7.7.41
6. CDP-DG(18:1(11Z)/16:1(9Z)) + Glycerol 3-phosphate => Cytidine monophosphate + PGP(18:1(11Z)/16:1(9Z)); catalyst: CDP-diacylglycerol--glycerol-3-phosphate 3-phosphatidyltransferase, mitochondrial (Pgs1); EC 2.7.8.5
7. Water + PGP(18:1(11Z)/16:1(9Z)) => PG(18:1(11Z)/16:1(9Z)) + Phosphate; catalyst: Phosphatidylglycerophosphatase and protein-tyrosine phosphatase 1 (Ptpmt1)
8. CDP-DG(22:6(4Z,7Z,10Z,13Z,16Z,19Z)/18:1(9Z)) + PG(18:1(11Z)/16:1(9Z)) => Cytidine monophosphate + CL(18:1(11Z)/16:1(9Z)/22:6(4Z,7Z,10Z,13Z,16Z,19Z)/18:1(9Z)); catalyst: Cardiolipin synthase (CMP-forming) (Crls1)

Linked pathways:
Glycolysis via Dihydroxyacetone phosphate

Proteins:
Glycerol-3-phosphate acyltransferase 1, mitochondrial (Gpam, Q61586); Phosphatidylglycerophosphatase and protein-tyrosine phosphatase 1 (Ptpmt1, Q66GT5); CDP-diacylglycerol--glycerol-3-phosphate 3-phosphatidyltransferase, mitochondrial (Pgs1, Q8BHF7); Phosphatidate cytidylyltransferase 2 (Cds2, Q99L43); 1-acyl-sn-glycerol-3-phosphate acyltransferase epsilon (Agpat5, Q9D1E8); Cardiolipin synthase (CMP-forming) (Crls1, Q80ZM8); Glycerol-3-phosphate dehydrogenase [NAD(+)], cytoplasmic (Gpd1, P13707)

Metabolites:
CDP-DG(18:1(11Z)/16:1(9Z)); CDP-DG(22:6(4Z,7Z,10Z,13Z,16Z,19Z)/18:1(9Z)); CL(18:1(11Z)/16:1(9Z)/22:6(4Z,7Z,10Z,13Z,16Z,19Z)/18:1(9Z)); Coenzyme A; Cytidine monophosphate; Cytidine triphosphate; Dihydroxyacetone phosphate; Glycerol 3-phosphate; Hydrogen Ion; LPA(18:1(11Z)/0:0); NAD; NADH; PA(18:1(11Z)/16:1(9Z)); PG(18:1(11Z)/16:1(9Z)); PGP(18:1(11Z)/16:1(9Z)); Palmitoleyl-CoA; Phosphate; Pyrophosphate; Water; cis-Vaccenoyl-CoA

References:
PMID 22409430